One subsystem of L_lactis_310 (DriesClose/Validation-PaRMMoSaHN), a genome-scale metabolic model of an organism or community that the file does not name: 6 reactions and 2 genes.

- NAD + Lithocholate ⇌ H+ + NADH + 3-Oxo-5beta-cholanate in the cytosol. 3alpha-Hydroxy-5beta-cholanate:NAD+ oxidoreductase (EC 1.1.1.52), encoded by MAHDIM_05655. KEGG R04139; MetaNetX MNXR108682.
- NAD + Cholate ⇌ H+ + NADH + (5beta,7alpha,12alpha)-7,12-dihydroxy-3-oxocholan-24-oate in the cytosol. 3,7,12-trioxo-5beta-cholanate dehydrogenase (EC 1.1.1.52), encoded by MAHDIM_05655.
- H+ + NADH + 12-alpha-hydroxy-3 oxochol-4-enoate → NAD + (5beta,12alpha)-12-hydroxy-3-oxocholan-24-oate in the cytosol. rxn43871_c0 (EC 1.3.1.114), encoded by MAHDIM_01915.
- NAD + Deoxycholate ⇌ H+ + NADH + (5beta,12alpha)-12-hydroxy-3-oxocholan-24-oate in the cytosol. 3alpha-hydroxycholanate dehydrogenase (NAD+) utilizing DCA, encoded by MAHDIM_05655.
- NAD [cytosol] + Cholate [extracellular space] ⇌ H+ [cytosol] + NADH [cytosol] + (5beta,7alpha,12alpha)-7,12-dihydroxy-3-oxocholan-24-oate [extracellular space]. 3-alpha hydroxysteroid dehydrogenase, NAD+ dependent (EC 1.1.1.52), encoded by MAHDIM_05655.
- H+ + NADH + 3-oxochol-4-en-24-oate-c0 → NAD + 3-Oxo-5beta-cholanate in the cytosol. 3-dehydro-bile acid Δ4,6-reductase (EC 1.3.1.114), encoded by MAHDIM_01915.

Subsystem: bile acid 7beta-dehydroxylation